De Novo Triacylglycerol Biosynthesis TG(20:1(11Z)/15:0/20:2(11Z,14Z)) (SMP0160099, PW161768)

Organism: Bos taurus
Category: Metabolite Pathway / Metabolic
Propagated by homology from SMP0034422

Description:
A triglyceride (TG, triacylglycerol, TAG, or triacylglyceride) is an ester derived from glycerol and three fatty acids. Triglycerides are the main constituents of body fat in humans and other animals, as well as vegetable fat. They are also present in the blood to enable the bidirectional transference of adipose fat and blood glucose from the liver, and are a major component of human skin oils. (Wikipedia) De novo biosynthesis of triglycerides is also known as the phosphatidic acid pathway, and it is mainly associated with the liver and adipose tissue. All membrane-localized enzymes are coloured dark green in the image. First, dihydroxyacetone phosphate (or glycerone phosphate) from glycolysis is used by the cytosolic enzyme glycerol-3-phosphate dehydrogenase [NAD(+)] to synthesize sn-glycerol 3-phosphate. Second, the mitochondrial outer membrane enzyme glycerol-3-phosphate acyltransferase esterifies an acyl-group to the sn-1 position of sn-glycerol 3-phosphate to form 1-acyl-sn-glycerol 3-phosphate (lysophosphatidic acid or LPA). The next three steps are localized to the endoplasmic reticulum membrane. The enzyme 1-acyl-sn-glycerol-3-phosphate acyltransferase converts LPA into phosphatidic acid (1,2-diacyl-sn-glycerol 3-phosphate) by esterifying an acyl-group to the sn-2 position of the glycerol backbone. Next, magnesium-dependent phosphatidate phosphatase catalyzes the conversion of phosphatidic acid into diacylglycerol. Last, the enzyme diacylglycerol O-acyltransferase synthesizes triacylglycerol from diacylglycerol and a fatty acyl-CoA.

Reactions among these elements:
1. Dihydroxyacetone phosphate + NADH => Glycerol 3-phosphate + NAD; catalysed by Glycerol-3-phosphate dehydrogenase [NAD(+)], cytoplasmic (GPD1)
2. Gondoyl-CoA + Glycerol 3-phosphate => Coenzyme A + LysoPA(20:1(11Z)/0:0); catalysed by Glycerol-3-phosphate acyltransferase (GNPAT)
3. LysoPA(20:1(11Z)/0:0) + Pentadecanoyl-CoA => Coenzyme A + PA(20:1(11Z)/15:0); catalysed by 1-Acyl-sn-glycerol-3-phosphate acyltransferase
4. PA(20:1(11Z)/15:0) + Water => DG(20:1(11Z)/15:0/0:0) + Phosphate; catalysed by Phosphatidate phosphatase
5. DG(20:1(11Z)/15:0/0:0) + Eicosadienoyl-CoA => TG(20:1(11Z)/15:0/20:2(11Z,14Z)) + Coenzyme A; catalysed by Diacylglycerol O-acyltransferase

Proteins:
Glycerol-3-phosphate dehydrogenase [NAD(+)], cytoplasmic (GPD1, Q5EA88)

Metabolites:
Coenzyme A; DG(20:1(11Z)/15:0/0:0); Dihydroxyacetone phosphate; Eicosadienoyl-CoA; Glycerol 3-phosphate; Gondoyl-CoA; Hydrogen Ion; LysoPA(20:1(11Z)/0:0); NAD; NADH; PA(20:1(11Z)/15:0); Pentadecanoyl-CoA; Phosphate; TG(20:1(11Z)/15:0/20:2(11Z,14Z)); Water

References:
PMID 16305752, PMID 16276094, PMID 11860120, PMID 19393038, PMID 11827942, PMID 12077321